# Cardiolipin Biosynthesis CL(20:3(11Z,14Z,17Z)/22:6(4Z,7Z,10Z,13Z,16Z,19Z)/22:5(7Z,10Z,13Z,16Z,19Z)/18:1(9Z)) (SMP0343649)

Organism: Mus musculus
Category: Metabolite Pathway / Metabolic

## Summary
Cardiolipin (CL) is an important component of the inner mitochondrial membrane where it constitutes about 20% of the total lipid composition. It is essential for the optimal function of numerous enzymes that are involved in mitochondrial energy metabolism (Wikipedia). Cardiolipin biosynthesis occurs mainly in the mitochondria, but there also exists an alternative synthesis route for CDP-diacylglycerol that takes place in the endoplasmic reticulum. This second route may supplement this pathway. All membrane-localized enzymes are coloured dark green in the image. First, dihydroxyacetone phosphate (or glycerone phosphate) from glycolysis is used by the cytosolic enzyme glycerol-3-phosphate dehydrogenase [NAD(+)] to synthesize sn-glycerol 3-phosphate. Second, the mitochondrial outer membrane enzyme glycerol-3-phosphate acyltransferase esterifies an acyl-group to the sn-1 position of sn-glycerol 3-phosphate to form 1-acyl-sn-glycerol 3-phosphate (lysophosphatidic acid or LPA). Third, the enzyme 1-acyl-sn-glycerol-3-phosphate acyltransferase converts LPA into phosphatidic acid (PA or 1,2-diacyl-sn-glycerol 3-phosphate) by esterifying an acyl-group to the sn-2 position of the glycerol backbone. PA is then transferred to the inner mitochondrial membrane to continue cardiolipin synthesis. Fourth, magnesium-dependent phosphatidate cytidylyltransferase catalyzes the conversion of PA into CDP-diacylglycerol. Fifth, CDP-diacylglycerol--glycerol-3-phosphate 3-phosphatidyltransferase synthesizes phosphatidylglycerophosphate (PGP). Sixth, phosphatidylglycerophosphatase and protein-tyrosine phosphatase dephosphorylates PGP to form phosphatidylglycerol (PG). Last, cardiolipin synthase catalyzes the synthesis of cardiolipin by transferring a phosphatidyl group from a second CDP-diacylglycerol to PG. It requires a divalent metal cation cofactor.

## Reactions among these elements
1. Dihydroxyacetone phosphate + NADH => Glycerol 3-phosphate + NAD; catalyst: Glycerol-3-phosphate dehydrogenase [NAD(+)], cytoplasmic (Gpd1)

## Proteins
Glycerol-3-phosphate dehydrogenase [NAD(+)], cytoplasmic (Gpd1, P13707); Glycerol-3-phosphate dehydrogenase [NAD(+)], cytoplasmic (Gpd1, Q5DTS5); 1-Acyl-sn-glycerol-3-phosphate acyltransferase epsilon (Agpat5, Q9D1E8); 1-acyl-sn-glycerol-3-phosphate acyltransferase epsilon (Agpat5, Q8CGN6); Phosphatidate cytidylyltransferase 2 (Cds2, Q99L43); Phosphatidate cytidylyltransferase 2 (Cds2, Q6NSU1); CDP-diacylglycerol--glycerol-3-phosphate 3-phosphatidyltransferase, mitochondrial (Pgs1, Q8BHF7); CDP-diacylglycerol--glycerol-3-phosphate 3-phosphatidyltransferase, mitochondrial (Pgs1, Q8R4R7); Phosphatidylglycerophosphatase and protein-tyrosine phosphatase 1 (Ptpmt1, Q66GT5); Phosphatidylglycerophosphatase and protein-tyrosine phosphatase 1 (Ptpmt1, Q9D622); Glycerol-3-phosphate acyltransferase; Cardiolipin synthase

## Genes in the diagram
Gpam, Crls1

## Metabolites
CDP-DG(22:5(7Z,10Z,13Z,16Z,19Z)/18:1(9Z)); Coenzyme A; Cytidine monophosphate; Cytidine triphosphate; Dihydroxyacetone phosphate; Docosahexaenoyl-CoA; Eicosatrienoyl-CoA; Glycerol 3-phosphate; Hydrogen Ion; NAD; NADH; PG(16:0/16:0); Phosphate; Pyrophosphate; Water

## References
PMID 3027100, PMID 3755721, PMID 3015943, PMID 1721057, PMID 16682971, PMID 16141072